Glycerophospholipid metabolism in Mesoplasma florum L1
Subsystem of KBase model GCF_000008305.1, a genome-scale metabolic model of Mesoplasma florum L1. It holds 77 reactions and 8 genes.
The model file names no subsystems; reactions are grouped by the subsystem or pathway that their identifiers have in BiGG, VMH, KEGG or MetaCyc, so a group may be only a fragment of its pathway.

- H2O + 1-Acyl-sn-glycero-3-phosphoethanolamine hexadec-9-enoyl <=> H+ + Glycerophosphoethanolamine + hexadecenoate in the cytosol. Lysophospholipase L1 (2-acylglycerophosphoethanolamine, n-C16:1) (periplasm) (EC 3.1.1.5), encoded by MFL_RS02515 and MFL_RS00500.
- H2O + 2-Acyl-sn-glycero-3-phosphoethanolamine dodecanoyl <=> H+ + Glycerophosphoethanolamine + ddca in the cytosol. Lysophospholipase L2 (2-acylglycerophosphoethanolamine, n-C12:0) (EC 3.1.1.5), encoded by MFL_RS02515 and MFL_RS00500.
- H2O + L-2-Lysophosphatidylethanolamine <=> H+ + Glycerophosphoethanolamine + octadecenoate in the cytosol. Lysophospholipase L1 (2-acylglycerophosphoethanolamine, n-C18:1) (periplasm) (EC 3.1.1.5), encoded by MFL_RS02515 and MFL_RS00500.
- H2O + 2-Acyl-sn-glycero-3-phosphoethanolamine (n-C16:0) <=> H+ + Palmitate + Glycerophosphoethanolamine in the cytosol. Lysophospholipase L2 (2-acylglycerophosphoethanolamine, n-C16:0) (EC 3.1.1.5), encoded by MFL_RS02515 and MFL_RS00500.
- H2O + 1-hexadecanoyl-sn-glycerol 3-phosphate <=> 2 H+ + Glycerol-3-phosphate + Palmitate in the cytosol. Lysophospholipase L1 (2-acylglycerophosphotidate, n-C16:0) (periplasm) (EC 3.1.1.5), encoded by MFL_RS02515 and MFL_RS00500.
- H2O + 2-dodecanoyl-sn-glycerol 3-phosphate <=> 2 H+ + Glycerol-3-phosphate + ddca in the cytosol. Lysophospholipase L2 (2-acylglycerophosphotidate, n-C12:0) (EC 3.1.1.5), encoded by MFL_RS02515 and MFL_RS00500.
- H2O + 1-dodecanoyl-sn-glycerol 3-phosphate <=> H+ + Glycerol-3-phosphate + ddca in the cytosol. Lysophospholipase L1 (2-acylglycerophosphotidate, n-C12:0) (periplasm) (EC 3.1.1.5), encoded by MFL_RS02515 and MFL_RS00500.
- H2O + 2-octadec-11-enoyl-sn-glycerol 3-phosphate <=> 2 H+ + Glycerol-3-phosphate + octadecenoate in the cytosol. Lysophospholipase L2 (2-acylglycerophosphotidate, n-C18:1) (EC 3.1.1.5), encoded by MFL_RS02515 and MFL_RS00500.
- H2O + 1-octadec-11-enoyl-sn-glycerol 3-phosphate <=> 2 H+ + Glycerol-3-phosphate + octadecenoate in the cytosol. Lysophospholipase L1 (2-acylglycerophosphotidate, n-C18:1) (periplasm) (EC 3.1.1.5), encoded by MFL_RS02515 and MFL_RS00500.
- NADP + Glycerol-3-phosphate <=> NADPH + H+ + Glycerone-phosphate in the cytosol. sn-Glycerol-3-phosphate:NADP+ 2-oxidoreductase (EC 1.1.1.94), encoded by MFL_RS01055.
- NAD + Glycerol-3-phosphate <=> NADH + H+ + Glycerone-phosphate in the cytosol. sn-Glycerol-3-phosphate:NAD+ 2-oxidoreductase (EC 1.1.1.8, 1.1.1.94), encoded by MFL_RS01055.
- H+ + Glycerol-3-phosphate + Octadecanoyl-ACP <=> ACP + 1-octadecanoyl-sn-glycerol 3-phosphate in the cytosol. glycerol-3-phosphate acyltransferase (C18:0) (EC 2.3.1.15), encoded by plsX and MFL_RS01760.
- 2 H+ + Glycerol-3-phosphate + Hexadecenoyl-ACP <=> ACP + 1-hexadec-9-enoyl-sn-glycerol 3-phosphate in the cytosol. glycerol-3-phosphate acyltransferase (C16:1) (EC 2.3.1.15), encoded by plsX and MFL_RS01760.
- H+ + Hexadecenoyl-ACP + 1-hexadec-9-enoyl-sn-glycerol 3-phosphate => ACP + 1,2-dihexadec-9-enoyl-sn-glycerol 3-phosphate in the cytosol. 1-hexadec-7-enoyl-sn-glycerol 3-phosphate O-acyltransferase (n-C16:1) (EC 2.3.1.51), encoded by MFL_RS02020.
- CTP + 1,2-dihexadec-9-enoyl-sn-glycerol 3-phosphate <=> PPi + H+ + CDP-1,2-dihexadec-9-enoylglycerol in the cytosol. CDP-diacylglycerol synthetase (n-C16:1) (EC 2.7.7.41), encoded by MFL_RS01505.
- Glycerol-3-phosphate + CDP-1,2-dihexadec-9-enoylglycerol <=> CMP + Phosphatidylglycerophosphate dihexadec-9-enoyl in the cytosol. Phosphatidylglycerol synthase (n-C16:1) (EC 2.7.8.5), encoded by pgsA.
- H2O + 1-hexadec-9-enoyl-sn-glycerol 3-phosphate <=> 2 H+ + Glycerol-3-phosphate + hexadecenoate in the cytosol. Lysophospholipase L1 (2-acylglycerophosphotidate, n-C16:1) (periplasm) (EC 3.1.1.5), encoded by MFL_RS02515 and MFL_RS00500.
- Glycerol-3-phosphate + CDP-1,2-dihexadecanoylglycerol <=> CMP + Phosphatidylglycerophosphate dihexadecanoyl in the cytosol. Phosphatidylglycerol synthase (n-C16:0) (EC 2.7.8.5), encoded by pgsA.
- Glycerol-3-phosphate + CDP-1,2-dioctadec-11-enoylglycerol <=> CMP + Phosphatidylglycerophosphate dioctadec-11-enoyl in the cytosol. Phosphatidylglycerol synthase (n-C18:1) (EC 2.7.8.5), encoded by pgsA.
- H2O + 2-octadecanoyl-sn-glycerol 3-phosphate <=> 2 H+ + Glycerol-3-phosphate + ocdca in the cytosol. Lysophospholipase L2 (2-acylglycerophosphotidate, n-C18:0) (EC 3.1.1.5), encoded by MFL_RS02515 and MFL_RS00500.
- H2O + 1-octadecanoyl-sn-glycerol 3-phosphate <=> H+ + Glycerol-3-phosphate + ocdca in the cytosol. Lysophospholipase L1 (2-acylglycerophosphotidate, n-C18:0) (periplasm) (EC 3.1.1.5), encoded by MFL_RS02515 and MFL_RS00500.
- H2O + 2-hexadec-9-enoyl-sn-glycerol 3-phosphate <=> 2 H+ + Glycerol-3-phosphate + hexadecenoate in the cytosol. Lysophospholipase L2 (2-acylglycerophosphotidate, n-C16:1) (EC 3.1.1.5), encoded by MFL_RS02515 and MFL_RS00500.
- Glycerol-3-phosphate + Dodecanoyl-ACP => ACP + 1-dodecanoyl-sn-glycerol 3-phosphate in the cytosol. glycerol-3-phosphate acyltransferase (C12:0) (EC 2.3.1.15), encoded by plsX and MFL_RS01760.
- H+ + Dodecanoyl-ACP + 1-dodecanoyl-sn-glycerol 3-phosphate => ACP + 1,2-didodecanoyl-sn-glycerol 3-phosphate in the cytosol. 1-tetradecanoyl-sn-glycerol 3-phosphate O-acyltransferase (n-C12:0) (EC 2.3.1.51), encoded by MFL_RS02020.
- CTP + 1,2-didodecanoyl-sn-glycerol 3-phosphate <=> PPi + H+ + CDP-1,2-didodecanoylglycerol in the cytosol. CDP-diacylglycerol synthetase (n-C12:0) (EC 2.7.7.41), encoded by MFL_RS01505.
- Glycerol-3-phosphate + CDP-1,2-didodecanoylglycerol <=> CMP + Phosphatidylglycerophosphate didodecanoyl in the cytosol. Phosphatidylglycerol synthase (n-C12:0) (EC 2.7.8.5), encoded by pgsA.
- Glycerol-3-phosphate + CDP-1,2-dioctadecanoylglycerol <=> CMP + Phosphatidylglycerophosphate dioctadecanoyl in the cytosol. Phosphatidylglycerol synthase (n-C18:0) (EC 2.7.8.5), encoded by pgsA.
- H2O + 2-hexadecanoyl-sn-glycerol 3-phosphate <=> 2 H+ + Glycerol-3-phosphate + Palmitate in the cytosol. Lysophospholipase L2 (2-acylglycerophosphotidate, n-C16:0) (EC 3.1.1.5), encoded by MFL_RS02515 and MFL_RS00500.
- Glycerol-3-phosphate + Myristoyl-ACP => ACP + 1-tetradecanoyl-sn-glycerol 3-phosphate in the cytosol. glycerol-3-phosphate acyltransferase (C14:0) (EC 2.3.1.15), encoded by plsX and MFL_RS01760.
- H+ + Myristoyl-ACP + 1-tetradecanoyl-sn-glycerol 3-phosphate => ACP + 1,2-ditetradecanoyl-sn-glycerol 3-phosphate in the cytosol. 1-tetradecanoyl-sn-glycerol 3-phosphate O-acyltransferase (n-C14:0) (EC 2.3.1.51), encoded by MFL_RS02020.
- CTP + 1,2-ditetradecanoyl-sn-glycerol 3-phosphate <=> PPi + H+ + CDP-1,2-ditetradecanoylglycerol in the cytosol. CDP-diacylglycerol synthetase (n-C14:0) (EC 2.7.7.41), encoded by MFL_RS01505.
- Glycerol-3-phosphate + CDP-1,2-ditetradecanoylglycerol <=> CMP + Phosphatidylglycerophosphate ditetradecanoyl in the cytosol. Phosphatidylglycerol synthase (n-C14:0) (EC 2.7.8.5), encoded by pgsA.
- H2O + 1-tetradecanoyl-sn-glycerol 3-phosphate <=> H+ + Glycerol-3-phosphate + Myristic acid in the cytosol. Lysophospholipase L1 (2-acylglycerophosphotidate, n-C14:0) (periplasm) (EC 3.1.1.5), encoded by MFL_RS02515 and MFL_RS00500.
- 2 H+ + Glycerol-3-phosphate + Octadecenoyl-ACP => ACP + 1-octadec-11-enoyl-sn-glycerol 3-phosphate in the cytosol. glycerol-3-phosphate acyltransferase (C18:1) (EC 2.3.1.15), encoded by plsX and MFL_RS01760.
- H+ + Octadecenoyl-ACP + 1-octadec-11-enoyl-sn-glycerol 3-phosphate => ACP + 1,2-dioctadec-11-enoyl-sn-glycerol 3-phosphate in the cytosol. 1-octadec-7-enoyl-sn-glycerol 3-phosphate O-acyltransferase (n-C18:1) (EC 2.3.1.51), encoded by MFL_RS02020.
- CTP + 1,2-dioctadec-11-enoyl-sn-glycerol 3-phosphate <=> PPi + H+ + CDP-1,2-dioctadec-11-enoylglycerol in the cytosol. CDP-diacylglycerol synthetase (n-C18:1) (EC 2.7.7.41), encoded by MFL_RS01505.
- Glycerol-3-phosphate + CDP-1,2-ditetradec-7-enoylglycerol <=> CMP + Phosphatidylglycerophosphate ditetradec-7-enoyl in the cytosol. Phosphatidylglycerol synthase (n-C14:1) (EC 2.7.8.5), encoded by pgsA.
- H2O + 2-tetradecanoyl-sn-glycerol 3-phosphate <=> 2 H+ + Glycerol-3-phosphate + Myristic acid in the cytosol. Lysophospholipase L2 (2-acylglycerophosphotidate, n-C14:0) (EC 3.1.1.5), encoded by MFL_RS02515 and MFL_RS00500.
- 2 H+ + Glycerol-3-phosphate + Tetradecenoyl-ACP => ACP + 1-tetradec-7-enoyl-sn-glycerol 3-phosphate in the cytosol. glycerol-3-phosphate acyltransferase (C14:1) (EC 2.3.1.15), encoded by plsX and MFL_RS01760.
- H2O + 1-tetradec-7-enoyl-sn-glycerol 3-phosphate => 2 H+ + Glycerol-3-phosphate + tetradecenoate in the cytosol. Lysophospholipase L1 (2-acylglycerophosphotidate, n-C14:1) (periplasm) (EC 3.1.1.5), encoded by MFL_RS02515 and MFL_RS00500.
- 2 H+ + Glycerol-3-phosphate + Palmitoyl-ACP => ACP + 1-hexadecanoyl-sn-glycerol 3-phosphate in the cytosol. glycerol-3-phosphate acyltransferase (C16:0) (EC 2.3.1.15), encoded by plsX and MFL_RS01760.
- H+ + Palmitoyl-ACP + 1-hexadecanoyl-sn-glycerol 3-phosphate => ACP + 1,2-dihexadecanoyl-sn-glycerol 3-phosphate in the cytosol. 1-hexadecanoyl-sn-glycerol 3-phosphate O-acyltransferase (n-C16:0) (EC 2.3.1.51), encoded by MFL_RS02020.
- CTP + 1,2-dihexadecanoyl-sn-glycerol 3-phosphate <=> PPi + H+ + CDP-1,2-dihexadecanoylglycerol in the cytosol. CDP-diacylglycerol synthetase (n-C16:0) (EC 2.7.7.41), encoded by MFL_RS01505.
- H+ + Glycerol-3-phosphate + Glycerol => H2O + Glycerophosphoglycerol in the cytosol. Glycerophosphodiester phosphodiesterase (Glycerophosphoglycerol) (EC 3.1.4.46), no gene assigned.
- H2O + 1-Acyl-sn-glycero-3-phosphoglycerol hexadec-9-enoyl <=> H+ + Glycerophosphoglycerol + hexadecenoate in the cytosol. Lysophospholipase L1 (2-acylglycerophosphoglycerol, n-C16:1) (periplasm) (EC 3.1.1.5), encoded by MFL_RS02515 and MFL_RS00500.
- H2O + 2-Acyl-sn-glycero-3-phosphoglycerol dodecanoyl <=> H+ + ddca + Glycerophosphoglycerol in the cytosol. Lysophospholipase L2 (2-acylglycerophosphoglycerol, n-C12:0) (EC 3.1.1.5), encoded by MFL_RS02515 and MFL_RS00500.
- H2O + 1-Acyl-sn-glycero-3-phosphoethanolamine dodecanoyl <=> H+ + Glycerophosphoethanolamine + ddca in the cytosol. Lysophospholipase L1 (2-acylglycerophosphoethanolamine, n-C12:0) (periplasm) (EC 3.1.1.5), encoded by MFL_RS02515 and MFL_RS00500.
- H2O + 2-Acyl-sn-glycero-3-phosphoethanolamine octadec-11-enoyl <=> H+ + Glycerophosphoethanolamine + octadecenoate in the cytosol. Lysophospholipase L2 (2-acylglycerophosphoethanolamine, n-C18:1) (EC 3.1.1.5), encoded by MFL_RS02515 and MFL_RS00500.
- H2O + 2-Acyl-sn-glycero-3-phosphoethanolamine tetradecanoyl <=> H+ + Glycerophosphoethanolamine + Myristic acid in the cytosol. Lysophospholipase L2 (2-acylglycerophosphoethanolamine, n-C14:0) (EC 3.1.1.5), encoded by MFL_RS02515 and MFL_RS00500.
- H2O + 2-Acyl-sn-glycero-3-phosphoethanolamine (n-C18:0) <=> H+ + Glycerophosphoethanolamine + ocdca in the cytosol. Lysophospholipase L2 (2-acylglycerophosphoethanolamine, n-C18:0) (EC 3.1.1.5), encoded by MFL_RS02515 and MFL_RS00500.
- H2O + 1-Acyl-sn-glycero-3-phosphoethanolamine tetradecanoyl <=> H+ + Glycerophosphoethanolamine + Myristic acid in the cytosol. Lysophospholipase L1 (2-acylglycerophosphoethanolamine, n-C14:0) (periplasm) (EC 3.1.1.5), encoded by MFL_RS02515 and MFL_RS00500.
- H2O + 1-Acyl-sn-glycero-3-phosphoethanolamine hexadecanoyl <=> H+ + Palmitate + Glycerophosphoethanolamine in the cytosol. Lysophospholipase L1 (2-acylglycerophosphoethanolamine, n-C16:0) (periplasm) (EC 3.1.1.5), encoded by MFL_RS02515 and MFL_RS00500.
- H2O + 1-Acyl-sn-glycero-3-phosphoglycerol hexadecanoyl <=> H+ + Palmitate + Glycerophosphoglycerol in the cytosol. Lysophospholipase L1 (2-acylglycerophosphoglycerol, n-C16:0) (periplasm) (EC 3.1.1.5), encoded by MFL_RS02515 and MFL_RS00500.
- H2O + 2-Acyl-sn-glycero-3-phosphoglycerol hexadecanoyl <=> H+ + Palmitate + Glycerophosphoglycerol in the cytosol. Lysophospholipase L2 (2-acylglycerophosphoglycerol, n-C16:0) (EC 3.1.1.5), encoded by MFL_RS02515 and MFL_RS00500.
- H2O + 1-Acyl-sn-glycero-3-phosphoglycerol octadecanoyl <=> H+ + ocdca + Glycerophosphoglycerol in the cytosol. Lysophospholipase L1 (2-acylglycerophosphoglycerol, n-C18:0) (periplasm) (EC 3.1.1.5), encoded by MFL_RS02515 and MFL_RS00500.
- H2O + 2-Acyl-sn-glycero-3-phosphoglycerol octadecanoyl <=> H+ + ocdca + Glycerophosphoglycerol in the cytosol. Lysophospholipase L2 (2-acylglycerophosphoglycerol, n-C18:0) (EC 3.1.1.5), encoded by MFL_RS02515 and MFL_RS00500.
- H+ + ocdca + 1-Acyl-sn-glycero-3-phosphoglycerol octadecanoyl => H2O + Phosphatidylglycerol dioctadecanoyl in the cytosol. Phospholipase A2 (phosphatidylglycerol, n-C18:0) (periplasm) (EC 3.1.1.4), no gene assigned.
- 3 H+ + ocdca + L-2-Lysophosphatidylethanolamine => H2O + phosphatidylethanolamine dioctadecanoyl in the cytosol. Phospholipase A2 (phosphatidylethanolamine, n-C18:0) (periplasm) (EC 3.1.1.4), no gene assigned.
- H2O + 1-Acyl-sn-glycero-3-phosphoglycerol tetradec-7-enoyl <=> H+ + Glycerophosphoglycerol + tetradecenoate in the cytosol. Lysophospholipase L1 (2-acylglycerophosphoglycerol, n-C14:1) (periplasm) (EC 3.1.1.5), encoded by MFL_RS02515 and MFL_RS00500.
- H2O + 2-Acyl-sn-glycero-3-phosphoglycerol tetradecanoyl <=> H+ + Glycerophosphoglycerol + Myristic acid in the cytosol. Lysophospholipase L2 (2-acylglycerophosphoglycerol, n-C14:0) (EC 3.1.1.5), encoded by MFL_RS02515 and MFL_RS00500.
- H2O + 2-Acyl-sn-glycero-3-phosphoglycerol octadec-11-enoyl <=> H+ + Glycerophosphoglycerol + octadecenoate in the cytosol. Lysophospholipase L2 (2-acylglycerophosphoglycerol, n-C18:1) (EC 3.1.1.5), encoded by MFL_RS02515 and MFL_RS00500.
- H2O + 1-Acyl-sn-glycero-3-phosphoglycerol dodecanoyl <=> H+ + ddca + Glycerophosphoglycerol in the cytosol. Lysophospholipase L1 (2-acylglycerophosphoglycerol, n-C12:0) (periplasm) (EC 3.1.1.5), encoded by MFL_RS02515 and MFL_RS00500.
- H2O + 1-Acyl-sn-glycero-3-phosphoglycerol tetradecanoyl <=> H+ + Glycerophosphoglycerol + Myristic acid in the cytosol. Lysophospholipase L1 (2-acylglycerophosphoglycerol, n-C14:0) (periplasm) (EC 3.1.1.5), encoded by MFL_RS02515 and MFL_RS00500.
- H2O + 1-Acyl-sn-glycero-3-phosphoglycerol octadec-11-enoyl <=> H+ + Glycerophosphoglycerol + octadecenoate in the cytosol. Lysophospholipase L1 (2-acylglycerophosphoglycerol, n-C18:1) (periplasm) (EC 3.1.1.5), encoded by MFL_RS02515 and MFL_RS00500.
- H2O + 2-Acyl-sn-glycero-3-phosphoglycerol hexadec-9-enoyl <=> H+ + Glycerophosphoglycerol + hexadecenoate in the cytosol. Lysophospholipase L2 (2-acylglycerophosphoglycerol, n-C16:1) (EC 3.1.1.5), encoded by MFL_RS02515 and MFL_RS00500.
- H2O + 2-Acyl-sn-glycero-3-phosphoethanolamine hexadec-9-enoyl <=> H+ + Glycerophosphoethanolamine + hexadecenoate in the cytosol. Lysophospholipase L2 (2-acylglycerophosphoethanolamine, n-C16:1) (EC 3.1.1.5), encoded by MFL_RS02515 and MFL_RS00500.
- H2O + 1-Acyl-sn-glycero-3-phosphoethanolamine tetradec-7-enoyl <=> H+ + Glycerophosphoethanolamine + tetradecenoate in the cytosol. Lysophospholipase L1 (2-acylglycerophosphoethanolamine, n-C14:1) (periplasm) (EC 3.1.1.5), encoded by MFL_RS02515 and MFL_RS00500.
- H+ + Glycerol-3-phosphate + Aminoethanol => H2O + Glycerophosphoethanolamine in the cytosol. sn-Glycero-3-phosphoethanolamine glycerophosphohydrolase (EC 3.1.4.2, 3.1.4.46), no gene assigned.
- H+ + Tetradecenoyl-ACP + 1-tetradec-7-enoyl-sn-glycerol 3-phosphate => ACP + 1,2-ditetradec-7-enoyl-sn-glycerol 3-phosphate in the cytosol. 1-tetradec-7-enoyl-sn-glycerol 3-phosphate O-acyltransferase (n-C14:1) (EC 2.3.1.51), encoded by MFL_RS02020.
- CTP + 1,2-ditetradec-7-enoyl-sn-glycerol 3-phosphate <=> PPi + H+ + CDP-1,2-ditetradec-7-enoylglycerol in the cytosol. CDP-diacylglycerol synthetase (n-C14:1) (EC 2.7.7.41), encoded by MFL_RS01505.
- 2 H+ + Octadecanoyl-ACP + 1-octadecanoyl-sn-glycerol 3-phosphate => ACP + 1,2-dioctadecanoyl-sn-glycerol 3-phosphate in the cytosol. 1-octadecanoyl-sn-glycerol 3-phosphate O-acyltransferase (n-C18:0) (EC 2.3.1.51), encoded by MFL_RS02020.
- CTP + 1,2-dioctadecanoyl-sn-glycerol 3-phosphate <=> PPi + H+ + CDP-1,2-dioctadecanoylglycerol in the cytosol. CDP-diacylglycerol synthetase (n-C18:0) (EC 2.7.7.41), encoded by MFL_RS01505.
- H2O + 2-Acyl-sn-glycero-3-phosphoglycerol tetradec-7-enoyl => H+ + Glycerophosphoglycerol + tetradecenoate in the cytosol. Lysophospholipase L2 (2-acylglycerophosphoglycerol, n-C14:1) (EC 3.1.1.5), encoded by MFL_RS02515 and MFL_RS00500.
- H2O + 2-Acyl-sn-glycero-3-phosphoethanolamine tetradec-7-enoyl => H+ + Glycerophosphoethanolamine + tetradecenoate in the cytosol. Lysophospholipase L2 (2-acylglycerophosphoethanolamine, n-C14:1) (EC 3.1.1.5), encoded by MFL_RS02515 and MFL_RS00500.
- H2O + H+ + L-2-Lysophosphatidylethanolamine => Glycerophosphoethanolamine + ocdca in the cytosol. Lysophospholipase L1 (2-acylglycerophosphoethanolamine, n-C18:0) (periplasm) (EC 3.1.1.5), encoded by MFL_RS02515 and MFL_RS00500.
- H2O + 2-tetradec-7-enoyl-sn-glycerol 3-phosphate => 2 H+ + Glycerol-3-phosphate + tetradecenoate in the cytosol. Lysophospholipase L2 (2-acylglycerophosphotidate, n-C14:1) (EC 3.1.1.5), encoded by MFL_RS02515 and MFL_RS00500.
- NH3 + Acetaldehyde => Aminoethanol in the cytosol. ethanolamine ammonia-lyase (acetaldehyde-forming) (EC 4.3.1.7), no gene assigned.